molybdenum cofactor biosynthesis in Erythranthe guttata
Subsystem of Erythranthe_guttata_SEED_model (dengxiao01/model_contorl), a genome-scale metabolic model of Erythranthe guttata. It holds 3 reactions and 2 genes.
The model file names no subsystems; reactions are grouped by the subsystem or pathway that their identifiers have in BiGG, VMH, KEGG or MetaCyc, so a group may be only a fragment of its pathway.

1. IscS, EC 2.8.1.7
   L-Cysteine + -Cys- <=> L-Alanine + 3-disulfanylalanine residue  (cytosol_0)
   Genes: Migut.H00312.1

2. IscS, EC 2.8.1.7
   L-Cysteine + -Cys- <=> L-Alanine + 3-disulfanylalanine residue  (stroma_0)
   Genes: Migut.I00341.1

3. IscS, EC 2.8.1.7
   L-Cysteine + -Cys- <=> L-Alanine + 3-disulfanylalanine residue  (mitochondria_0)
   Genes: Migut.H00312.1

Genes: Migut.H00312.1, Migut.I00341.1